Lysine metabolism in Homo sapiens
Subsystem of blankName (saracardoso/Metabolic_Models), a genome-scale metabolic model of Homo sapiens. It holds 37 reactions and 46 genes.

1. MAR04239, EC 1.2.4.2
   2-oxoadipate + CoA + NAD+ => CO2 + glutaryl-CoA + NADH  (mitochondria)
   Genes: DLD and OGDH and DLST
   Evidence: PMID 10676873 Closed in the default model.

2. Acyl Coenzyme A Dehydrogenase for Glutaryl Coenzyme A, Forming Trans-Delta-2-Glutaryl Coenzyme A (MAR11513)
   FAD + glutaryl-CoA => FADH2 + Trans-Delta-2-Glutaryl Coenzyme A  (mitochondria)
   Evidence: PMID 16573641, 18348873, 16111821

3. Acyl Coenzyme A Dehydrogenase for Glutaryl Coenzyme A, Forming 3-Hydroxy-Glutaryl Coenzyme A (MAR11514)
   H2O + Trans-Delta-2-Glutaryl Coenzyme A => 3-Hydroxy-Glutaryl Coenzyme A  (mitochondria)
   Evidence: PMID 16573641, 18348873, 16111821

4. Formation of 3-Hydroxy-Glutarate (MAR11515)
   H2O + 3-Hydroxy-Glutaryl Coenzyme A => CoA + H+ + 3-Hydroxy-Glutarate  (mitochondria)
   Evidence: PMID 16573641, 18348873, 16111821

5. Formation of Glutaconyl Coenzyme A (MAR11520)
   FAD + glutaryl-CoA => FADH2 + Glutaconyl Coenzyme A  (mitochondria)
   Evidence: PMID 16573641, 18348873, 16111821, 15922108 Closed in the default model.

6. Formation of Glutaconic Acid (MAR11521)
   H2O + Glutaconyl Coenzyme A => CoA + H+ + Glutaconate  (mitochondria)
   Evidence: PMID 16573641, 18348873, 16111821, 15922108 Closed in the default model.

7. MAR04596, EC 2.6.1.39
   2-oxoadipate + glutamate => AKG + L-2-aminoadipate  (cytosol)
   Genes: AADAT
   Evidence: PMID 8087205 Closed in the default model.

8. MAR06979, EC 1.14.11.8
   AKG + N6,N6,N6-trimethyl-L-lysine + O2 => 3-hydroxy-N6,N6,N6-trimethyl-L-lysine + CO2 + succinate  (cytosol)
   Genes: TMLHE

9. MAR06980, EC 2.1.2.1
   3-hydroxy-N6,N6,N6-trimethyl-L-lysine + H+ => 4-trimethylammoniobutanal + glycine  (cytosol)
   Genes: SHMT2

10. MAR06981, EC 1.2.1.47
   4-trimethylammoniobutanal + H2O + NAD+ => gamma-butyrobetaine + 2 H+ + NADH  (cytosol)
   Genes: ALDH9A1

11. MAR06982, EC 1.4.11.1
   AKG + gamma-butyrobetaine + O2 => CO2 + L-carnitine + succinate  (cytosol)
   Genes: BBOX1 Closed in the default model.

12. MAR04599, EC 1.2.4.2
   2-oxoadipate + H+ + lipoamide => CO2 + S-glutaryldihydrolipoamide  (mitochondria)
   Genes: OGDH or DHTKD1 or OGDHL
   Evidence: PMID 10676873 Closed in the default model.

13. MAR06415, EC 2.3.1.61
   CoA + S-glutaryldihydrolipoamide => dihydrolipoamide + glutaryl-CoA  (mitochondria)
   Genes: DLST
   Evidence: PMID 9620315 Closed in the default model.

14. MAR04740, EC 1.14.17.1
   1-piperideine-6-carboxylate + H+ + H2O => 2-aminoadipate 6-semialdehyde  (cytosol)
   Evidence: PMID 3443096, 3443096, 7759508, 7759508, 9763470, 3443096, 7759508, 3443096, 9763470, 7759508, 3443096, 9763470, 7759508, 9763470, 3443096, 9763470, 7759508, 3443096, 3443096, 9763470, 7759508, 9763470, 7759508, 3443096, 9763470, 7759508, 3443096, 9763470, 7759508, 9763470 Closed in the default model.

15. MAR04737, EC 1.2.1.31
   2-aminoadipate 6-semialdehyde + H2O + NAD+ => 2 H+ + L-2-aminoadipate + NADH  (cytosol)
   Genes: ALDH7A1
   Evidence: PMID 2160277

16. MAR08017
   H2O + lysine + O2 => 6-amino-2-oxohexanoate + H+ + H2O2 + NH3  (peroxisome)

17. MAR08018
   6-amino-2-oxohexanoate => delta1-piperideine-2-carboxylate + H2O  (peroxisome)

18. MAR08019
   delta1-piperideine-2-carboxylate + H+ + NADH => L-pipecolate + NAD+  (peroxisome)

19. MAR08021, EC 1.5.3.1, 1.5.3.7
   L-pipecolate + O2 => 1-piperideine-6-carboxylate + H+ + H2O2  (peroxisome)
   Genes: PIPOX Closed in the default model.

20. MAR08025, EC 2.1.1.43
   [protein]-L-lysine + SAM => H+ + histone-N6-methyl-L-lysine + SAH  (nucleus)
   Genes: (KMT2C and KMT2B) or (KMT2C and KMT2D) or KMT2E or SETD1A or SUV39H1 or DOT1L or EZH2 or EZH1 or NSD2 or KMT5B or ASH1L or KMT2A or KMT5C or SETDB2 or SETD1B or SETDB1 or SETD7 or NSD3 or SUV39H2 or NSD1 or SETMAR or EHMT1 or SETD2 or KMT5A or EHMT2

21. MAR08026, EC 2.1.1.43
   histone-N6-methyl-L-lysine + SAM => [protein]-N6,N6-dimethyl-L-lysine + H+ + SAH  (nucleus)
   Genes: (KMT2C and KMT2B) or (KMT2C and KMT2D) or KMT2E or SETD1A or SUV39H1 or DOT1L or EZH2 or EZH1 or NSD2 or KMT5B or ASH1L or KMT2A or KMT5C or SETDB2 or SETD1B or SETDB1 or SETD7 or NSD3 or SUV39H2 or NSD1 or SETMAR or EHMT1 or SETD2 or KMT5A or EHMT2

22. MAR08027, EC 2.1.1.43
   [protein]-N6,N6-dimethyl-L-lysine + SAM => [protein]-N6,N6,N6-trimethyl-L-lysine + H+ + SAH  (nucleus)
   Genes: (KMT2C and KMT2B) or (KMT2C and KMT2D) or KMT2E or SETD1A or SUV39H1 or DOT1L or EZH2 or EZH1 or NSD2 or KMT5B or ASH1L or KMT2A or KMT5C or SETDB2 or SETD1B or SETDB1 or SETD7 or NSD3 or SUV39H2 or NSD1 or SETMAR or EHMT1 or SETD2 or KMT5A or EHMT2

23. MAR08029, EC 3.4.21.89, 3.4.-.-
   [protein]-N6,N6,N6-trimethyl-L-lysine + H2O => H+ + N6,N6,N6-trimethyl-L-lysine + [protein]  (endoplasmic reticulum)
   Genes: SPCS1 and SPCS2 and SPCS3 and SEC11A and SEC11C

24. Hydroxylation of 2-Oxoadipate (MAR09935), EC 1.1.1.172
   2-oxoadipate + H+ + NADH => NAD+ + 2-Hydroxyadipic Acid  (cytosol)
   Evidence: PMID 21962087 Closed in the default model.

25. Hydrolysis of Acetyl-Lysine (MAR09952), EC 3.5.1.17
   H2O + Acetyl-L-Lysine => acetate + lysine  (cytosol)
   Evidence: PMID 21962087 Closed in the default model.

26. MAR06974
   [protein] + lysine => [protein]-L-lysine + H2O  (cytosol)

27. MAR06975, EC 2.1.1.43
   [protein]-L-lysine + SAM => [protein]-N6-methyl-L-lysine + H+ + SAH  (cytosol)
   Genes: (KMT2C and KMT2B) or (KMT2C and KMT2D) or KMT2E or SETD1A or SUV39H1 or DOT1L or NSD2 or KMT5B or ASH1L or KMT2A or KMT5C or SETDB2 or SETD1B or SETDB1 or SETD7 or NSD3 or SUV39H2 or NSD1 or SETMAR or EHMT1 or SETD2 or KMT5A or SMYD3 or EHMT2

28. MAR06976, EC 2.1.1.43
   [protein]-N6-methyl-L-lysine + SAM => [protein]-N6,N6-dimethyl-L-lysine + H+ + SAH  (cytosol)
   Genes: (KMT2C and KMT2B) or (KMT2C and KMT2D) or KMT2E or SETD1A or SUV39H1 or DOT1L or NSD2 or KMT5B or ASH1L or KMT2A or KMT5C or SETDB2 or SETD1B or SETDB1 or SETD7 or NSD3 or SUV39H2 or NSD1 or SETMAR or EHMT1 or SETD2 or KMT5A or SMYD3 or EHMT2

29. MAR06977, EC 2.1.1.43
   [protein]-N6,N6-dimethyl-L-lysine + SAM => [protein]-N6,N6,N6-trimethyl-L-lysine + H+ + SAH  (cytosol)
   Genes: (KMT2C and KMT2B) or (KMT2C and KMT2D) or KMT2E or SETD1A or SUV39H1 or DOT1L or NSD2 or KMT5B or ASH1L or KMT2A or KMT5C or SETDB2 or SETD1B or SETDB1 or SETD7 or NSD3 or SUV39H2 or NSD1 or SETMAR or EHMT1 or SETD2 or KMT5A or SMYD3 or EHMT2

30. MAR06978, EC 3.4.21.89, 3.4.-.-
   [protein]-N6,N6,N6-trimethyl-L-lysine + H2O => [protein] + H+ + N6,N6,N6-trimethyl-L-lysine  (cytosol)
   Genes: SPCS1 and SPCS2 and SPCS3 and SEC11A and SEC11C

31. Formation of Homocitrulline (MAR09940), EC 2.1.3.8
   carbamoyl-phosphate + lysine <=> H+ + Pi + Homocitrulline  (cytosol)
   Evidence: PMID 21962087

32. Acetylation of Lysine (MAR10358)
   acetyl-CoA + lysine => CoA + H+ + Acetyl-L-Lysine  (mitochondria)
   Evidence: PMID 21962087 Closed in the default model.

33. MAR04288, EC 1.5.1.8
   AKG + H+ + lysine + NADPH => H2O + NADP+ + saccharopine  (mitochondria)
   Genes: AASS Closed in the default model.

34. MAR04667, EC 1.5.1.9
   H2O + NAD+ + saccharopine => 2-aminoadipate 6-semialdehyde + glutamate + H+ + NADH  (mitochondria)
   Genes: AASS or SCCPDH
   Evidence: PMID 235294, 4774398 Closed in the default model.

35. MAR04739, EC 1.2.1.31
   2-aminoadipate 6-semialdehyde + H2O + NAD+ => 2 H+ + L-2-aminoadipate + NADH  (mitochondria)
   Genes: ALDH7A1 Closed in the default model.

36. MAR04597, EC 2.6.1.39
   2-oxoadipate + glutamate => AKG + L-2-aminoadipate  (mitochondria)
   Genes: AADAT
   Evidence: PMID 8087205 Closed in the default model.

37. MAR04668, EC 1.5.1.10
   H2O + NADP+ + saccharopine => 2-aminoadipate 6-semialdehyde + glutamate + H+ + NADPH  (mitochondria)
   Genes: AASS
   Evidence: PMID 2117549 Closed in the default model.